Glycerophospholipid metabolism in Homo sapiens
Subsystem of Context-specific HBEC model from Recon3D via FASTCORE (MSBIDynamics/HMPV-Host-VBOF), a genome-scale metabolic model of Homo sapiens. It holds 17 reactions and 24 genes.
The model file names no subsystems; reactions are grouped by the subsystem or pathway that their identifiers have in BiGG, VMH, KEGG or MetaCyc, so a group may be only a fragment of its pathway.

1. Phosphatidylinositol synthase (Homo sapiens)
   CDP diacylglycerol (homo sapiens) + Myo-Inositol <-> CMP + H+ + Phosphatidylinositol (homo sapiens)  (cytosol)
   Genes: CDIPT or CDIPT

2. Choline kinase, EC 2.7.1.32
   ATP + Choline -> ADP + Choline phosphate + H+  (cytosol)
   Genes: CHKB or CHKA or CHKB or CHKA

3. Choline phosphate cytididyltransferase, EC 2.7.7.15
   Choline phosphate + CTP + H+ -> CDPcholine + Diphosphate  (cytosol)
   Genes: PCYT1A or PCYT1B

4. Choline phosphotransferase
   CDPcholine + Diacylglycerol (homo sapiens) -> CMP + H+ + Phosphatidylcholine (homo sapiens)  (cytosol)
   Genes: CEPT1 or CHPT1

5. Diacylglycerol phosphate kinase (homo sapiens)
   ATP + Diacylglycerol (homo sapiens) -> ADP + H+ + Phosphatidic acid (homo sapiens)  (cytosol)
   Genes: DGKI or DGKB or DGKZ or DGKH or DGKG or DGKB or DGKZ or DGKD or DGKA or DGKH or DGKE or DGKZ or DGKB or DGKD or DGKQ

6. Glycerol 3 phosphate dehydrogenase  NAD, EC 1.1.1.8, 1.1.1.94
   Dihydroxyacetone phosphate + H+ + NADH <-> Glycerol 3-phosphate + NAD+  (cytosol)
   Genes: GPD1

7. Phosphatidyl-CMP: glycerophosphate phosphatidyltransferase
   CDP diacylglycerol (homo sapiens) + Glycerol 3-phosphate -> CMP + H+ + Phosphatidyl glycerol phosphate (homo sapiens)  (cytosol)
   Genes: PGS1

8. Phosphatidylglycerol phosphate phosphatase (homo sapiens)
   H2O + Phosphatidyl glycerol phosphate (homo sapiens) -> Phosphatidylglycerol (homo sapiens) + Phosphate  (cytosol)
   Genes: PTPMT1

9. Cardiolipin synthase (homo sapiens)
   CDP diacylglycerol (homo sapiens) + Phosphatidylglycerol (homo sapiens) -> Cardiolipin (homo sapiens) + CMP + H+  (cytosol)
   Genes: CRLS1

10. Ethanolamine kinase, EC 2.7.1.82
   ATP + Ethanolamine -> ADP + Ethanolamine phosphate + H+  (cytosol)
   Genes: CHKA or ETNK1 or CHKA or ETNK2 or CHKB

11. Phosphoethanolamine cytidyltransferase, EC 2.7.7.14
   CTP + Ethanolamine phosphate + H+ -> CDPethanolamine + Diphosphate  (cytosol)
   Genes: PCYT2

12. Ethanolamine phosphotransferase, EC 2.7.8.1
   CDPethanolamine + Diacylglycerol (homo sapiens) -> CMP + H+ + Phosphatidylethanolamine (homo sapiens)  (cytosol)
   Genes: CEPT1

13. Phosphatidylserine synthase homo sapiens
   Phosphatidylethanolamine (homo sapiens) + L-Serine <-> Ethanolamine + Phosphatidylserine (homo sapiens)  (cytosol)
   Genes: PTDSS2

14. Psdm Hsc
   H+ + Phosphatidylserine (homo sapiens) -> CO2 + Phosphatidylethanolamine (homo sapiens)  (cytosol)

15. S-Adenosyl-L-methionine:ethanolamine-phosphate N-methyltransferase Glycerophospholipid metabolism EC:2.1.1.103
   S-Adenosyl-L-methionine + Ethanolamine phosphate <-> N-methylethanolaminium phosphate(1-) + S-Adenosyl-L-homocysteine + H+  (cytosol)

16. Formation of IDL
   0.5 ApoB100 + 0.5 ApoE + 4 Chsterol c + 4 Triacylglycerol (homo sapiens) -> Intermediate Density Lipoprotein  (extracellular space)

17. Degradation of IDL
   4 H2O + Intermediate Density Lipoprotein -> 0.5 ApoB100 + 0.5 ApoE + 4 R total 2 position + 4 R total 3 position + 4 Rtotal c + 4 Chsterol c + 4 Glycerol  (extracellular space)